Metabolic pathways - Gasterosteus aculeatus (three-spined stickleback) (part 1 of 14)
KEGG pathway gat01100
Organism: Gasterosteus aculeatus (three-spined stickleback) (Eukaryotes > Animals > Fishes > other Teleostei)
Derived from the reference map by orthology, which does not show that the pathway is active here.
Class: Pathway map

## Fatty acid biosynthesis, elongation (module M00083, complete in this genome)
1. Acetyl-[acyl-carrier protein] + Malonyl-[acyl-carrier protein] <=> Acetoacetyl-[acp]. Acetyl-[acyl-carrier protein] + Malonyl-[acyl-carrier protein] <=> Acetoacetyl-[acp] + CO2 + Acyl-carrier protein (R04355, EC 2.3.1.179, 2.3.1.85). Catalysed by fatty acid synthase, animal type: fasn (120819753); 3-oxoacyl-[acyl-carrier-protein] synthase II: oxsm (120826049).
2. Acetoacetyl-[acp] <=> (3R)-3-Hydroxybutanoyl-[acyl-carrier protein]. (3R)-3-Hydroxybutanoyl-[acyl-carrier protein] + NADP+ <=> Acetoacetyl-[acp] + NADPH + H+ (R04533, EC 2.3.1.85, 1.1.1.-). Catalysed by fatty acid synthase, animal type: fasn; carbonyl reductase 4 / 3-oxoacyl-[acyl-carrier protein] reductase beta subunit: cbr4 (120823875).
3. (3R)-3-Hydroxybutanoyl-[acyl-carrier protein] <=> But-2-enoyl-[acyl-carrier protein]. (3R)-3-Hydroxybutanoyl-[acyl-carrier protein] <=> But-2-enoyl-[acyl-carrier protein] + H2O (R04428, EC 2.3.1.85, 4.2.1.-). Catalysed by fatty acid synthase, animal type: fasn; 3-hydroxyacyl-thioester dehydratase, animal type: 120835651.
4. But-2-enoyl-[acyl-carrier protein] <=> Butyryl-[acp]. Butyryl-[acp] + NADP+ <=> But-2-enoyl-[acyl-carrier protein] + NADPH + H+ (R04430, EC 2.3.1.85, 1.3.1.-). Catalysed by fatty acid synthase, animal type: fasn; mitochondrial enoyl-[acyl-carrier protein] reductase / trans-2-enoyl-CoA reductase: mecr (120810148).
5. Butyryl-[acp] + Malonyl-[acyl-carrier protein] <=> 3-Oxohexanoyl-[acp]. Butyryl-[acp] + Malonyl-[acyl-carrier protein] <=> 3-Oxohexanoyl-[acp] + CO2 + Acyl-carrier protein (R04952, EC 2.3.1.179, 2.3.1.85). Catalysed by fatty acid synthase, animal type: fasn; 3-oxoacyl-[acyl-carrier-protein] synthase II: oxsm.
6. 3-Oxohexanoyl-[acp] <=> (3R)-3-Hydroxyhexanoyl-[acyl-carrier protein]. (3R)-3-Hydroxyhexanoyl-[acyl-carrier protein] + NADP+ <=> 3-Oxohexanoyl-[acp] + NADPH + H+ (R04953, EC 2.3.1.85, 1.1.1.-). Catalysed by fatty acid synthase, animal type: fasn; carbonyl reductase 4 / 3-oxoacyl-[acyl-carrier protein] reductase beta subunit: cbr4.
7. (3R)-3-Hydroxyhexanoyl-[acyl-carrier protein] <=> trans-Hex-2-enoyl-[acp]. (3R)-3-Hydroxyhexanoyl-[acyl-carrier protein] <=> trans-Hex-2-enoyl-[acp] + H2O (R04954, EC 2.3.1.85, 4.2.1.-). Catalysed by fatty acid synthase, animal type: fasn; 3-hydroxyacyl-thioester dehydratase, animal type: 120835651.
8. trans-Hex-2-enoyl-[acp] <=> Hexanoyl-[acp]. Hexanoyl-[acp] + NADP+ <=> trans-Hex-2-enoyl-[acp] + NADPH + H+ (R04956, EC 2.3.1.85, 1.3.1.-). Catalysed by fatty acid synthase, animal type: fasn; mitochondrial enoyl-[acyl-carrier protein] reductase / trans-2-enoyl-CoA reductase: mecr.
9. Hexanoyl-[acp] + Malonyl-[acyl-carrier protein] <=> 3-Oxooctanoyl-[acp]. Hexanoyl-[acp] + Malonyl-[acyl-carrier protein] <=> 3-Oxooctanoyl-[acp] + CO2 + Acyl-carrier protein (R04957, EC 2.3.1.179, 2.3.1.85). Catalysed by fatty acid synthase, animal type: fasn; 3-oxoacyl-[acyl-carrier-protein] synthase II: oxsm.
10. 3-Oxooctanoyl-[acp] <=> (3R)-3-Hydroxyoctanoyl-[acyl-carrier protein]. (3R)-3-Hydroxyoctanoyl-[acyl-carrier protein] + NADP+ <=> 3-Oxooctanoyl-[acp] + NADPH + H+ (R04536, EC 2.3.1.85, 1.1.1.-). Catalysed by fatty acid synthase, animal type: fasn; carbonyl reductase 4 / 3-oxoacyl-[acyl-carrier protein] reductase beta subunit: cbr4.
11. (3R)-3-Hydroxyoctanoyl-[acyl-carrier protein] <=> trans-Oct-2-enoyl-[acp]. (3R)-3-Hydroxyoctanoyl-[acyl-carrier protein] <=> trans-Oct-2-enoyl-[acp] + H2O (R04537, EC 2.3.1.85, 4.2.1.-). Catalysed by fatty acid synthase, animal type: fasn; 3-hydroxyacyl-thioester dehydratase, animal type: 120835651.
12. trans-Oct-2-enoyl-[acp] <=> Octanoyl-[acp]. Octanoyl-[acp] + NADP+ <=> trans-Oct-2-enoyl-[acp] + NADPH + H+ (R04959, EC 2.3.1.85, 1.3.1.-). Catalysed by fatty acid synthase, animal type: fasn; mitochondrial enoyl-[acyl-carrier protein] reductase / trans-2-enoyl-CoA reductase: mecr.
13. Octanoyl-[acp] + Malonyl-[acyl-carrier protein] <=> 3-Oxodecanoyl-[acp]. Octanoyl-[acp] + Malonyl-[acyl-carrier protein] <=> 3-Oxodecanoyl-[acp] + CO2 + Acyl-carrier protein (R04960, EC 2.3.1.179, 2.3.1.85). Catalysed by fatty acid synthase, animal type: fasn; 3-oxoacyl-[acyl-carrier-protein] synthase II: oxsm.
14. 3-Oxodecanoyl-[acp] <=> (3R)-3-Hydroxydecanoyl-[acyl-carrier protein]. (3R)-3-Hydroxydecanoyl-[acyl-carrier protein] + NADP+ <=> 3-Oxodecanoyl-[acp] + NADPH (R04534, EC 2.3.1.85, 1.1.1.-). Catalysed by fatty acid synthase, animal type: fasn; carbonyl reductase 4 / 3-oxoacyl-[acyl-carrier protein] reductase beta subunit: cbr4.
15. (3R)-3-Hydroxydecanoyl-[acyl-carrier protein] <=> trans-Dec-2-enoyl-[acp]. (3R)-3-Hydroxydecanoyl-[acyl-carrier protein] <=> trans-Dec-2-enoyl-[acp] + H2O (R04535, EC 2.3.1.85, 4.2.1.-). Catalysed by fatty acid synthase, animal type: fasn; 3-hydroxyacyl-thioester dehydratase, animal type: 120835651.
16. trans-Dec-2-enoyl-[acp] <=> Decanoyl-[acp]. Decanoyl-[acp] + NADP+ <=> trans-Dec-2-enoyl-[acp] + NADPH + H+ (R04962, EC 2.3.1.85, 1.3.1.-). Catalysed by fatty acid synthase, animal type: fasn; mitochondrial enoyl-[acyl-carrier protein] reductase / trans-2-enoyl-CoA reductase: mecr.
17. Decanoyl-[acp] + Malonyl-[acyl-carrier protein] <=> 3-Oxododecanoyl-[acp]. Decanoyl-[acp] + Malonyl-[acyl-carrier protein] <=> 3-Oxododecanoyl-[acp] + CO2 + Acyl-carrier protein (R04963, EC 2.3.1.179, 2.3.1.85). Catalysed by fatty acid synthase, animal type: fasn; 3-oxoacyl-[acyl-carrier-protein] synthase II: oxsm.
18. 3-Oxododecanoyl-[acp] <=> (3R)-3-Hydroxydodecanoyl-[acyl-carrier protein]. (3R)-3-Hydroxydodecanoyl-[acyl-carrier protein] + NADP+ <=> 3-Oxododecanoyl-[acp] + NADPH + H+ (R04964, EC 2.3.1.85, 1.1.1.-). Catalysed by fatty acid synthase, animal type: fasn; carbonyl reductase 4 / 3-oxoacyl-[acyl-carrier protein] reductase beta subunit: cbr4.
19. (3R)-3-Hydroxydodecanoyl-[acyl-carrier protein] <=> trans-Dodec-2-enoyl-[acp]. (3R)-3-Hydroxydodecanoyl-[acyl-carrier protein] <=> trans-Dodec-2-enoyl-[acp] + H2O (R04965, EC 2.3.1.85, 4.2.1.-). Catalysed by fatty acid synthase, animal type: fasn; 3-hydroxyacyl-thioester dehydratase, animal type: 120835651.
20. trans-Dodec-2-enoyl-[acp] <=> Dodecanoyl-[acyl-carrier protein]. Dodecanoyl-[acyl-carrier protein] + NADP+ <=> trans-Dodec-2-enoyl-[acp] + NADPH + H+ (R04725, EC 2.3.1.85, 1.3.1.-). Catalysed by fatty acid synthase, animal type: fasn; mitochondrial enoyl-[acyl-carrier protein] reductase / trans-2-enoyl-CoA reductase: mecr.
21. Dodecanoyl-[acyl-carrier protein] + Malonyl-[acyl-carrier protein] <=> 3-Oxotetradecanoyl-[acp]. Dodecanoyl-[acyl-carrier protein] + Malonyl-[acyl-carrier protein] <=> 3-Oxotetradecanoyl-[acp] + CO2 + Acyl-carrier protein (R04726, EC 2.3.1.179, 2.3.1.85). Catalysed by fatty acid synthase, animal type: fasn; 3-oxoacyl-[acyl-carrier-protein] synthase II: oxsm.
22. 3-Oxotetradecanoyl-[acp] <=> (3R)-3-Hydroxytetradecanoyl-[acyl-carrier protein]. (3R)-3-Hydroxytetradecanoyl-[acyl-carrier protein] + NADP+ <=> 3-Oxotetradecanoyl-[acp] + NADPH + H+ (R04566, EC 2.3.1.85, 1.1.1.-). Catalysed by fatty acid synthase, animal type: fasn; carbonyl reductase 4 / 3-oxoacyl-[acyl-carrier protein] reductase beta subunit: cbr4.
23. (3R)-3-Hydroxytetradecanoyl-[acyl-carrier protein] <=> trans-Tetradec-2-enoyl-[acp]. (3R)-3-Hydroxytetradecanoyl-[acyl-carrier protein] <=> trans-Tetradec-2-enoyl-[acp] + H2O (R04568, EC 2.3.1.85, 4.2.1.-). Catalysed by fatty acid synthase, animal type: fasn; 3-hydroxyacyl-thioester dehydratase, animal type: 120835651.
24. trans-Tetradec-2-enoyl-[acp] <=> Tetradecanoyl-[acp]. Tetradecanoyl-[acp] + NADP+ <=> trans-Tetradec-2-enoyl-[acp] + NADPH + H+ (R04967, EC 2.3.1.85, 1.3.1.-). Catalysed by fatty acid synthase, animal type: fasn; mitochondrial enoyl-[acyl-carrier protein] reductase / trans-2-enoyl-CoA reductase: mecr.
25. Tetradecanoyl-[acp] + Malonyl-[acyl-carrier protein] <=> 3-Oxohexadecanoyl-[acp]. Tetradecanoyl-[acp] + Malonyl-[acyl-carrier protein] <=> 3-Oxohexadecanoyl-[acp] + CO2 + Acyl-carrier protein (R04968, EC 2.3.1.179, 2.3.1.85). Catalysed by fatty acid synthase, animal type: fasn; 3-oxoacyl-[acyl-carrier-protein] synthase II: oxsm.
26. 3-Oxohexadecanoyl-[acp] <=> (3R)-3-Hydroxypalmitoyl-[acyl-carrier protein]. (3R)-3-Hydroxypalmitoyl-[acyl-carrier protein] + NADP+ <=> 3-Oxohexadecanoyl-[acp] + NADPH + H+ (R04543, EC 2.3.1.85, 1.1.1.-). Catalysed by fatty acid synthase, animal type: fasn; carbonyl reductase 4 / 3-oxoacyl-[acyl-carrier protein] reductase beta subunit: cbr4.
27. (3R)-3-Hydroxypalmitoyl-[acyl-carrier protein] <=> trans-Hexadec-2-enoyl-[acp]. (3R)-3-Hydroxypalmitoyl-[acyl-carrier protein] <=> trans-Hexadec-2-enoyl-[acp] + H2O (R04544, EC 2.3.1.85, 4.2.1.-). Catalysed by fatty acid synthase, animal type: fasn; 3-hydroxyacyl-thioester dehydratase, animal type: 120835651.
28. trans-Hexadec-2-enoyl-[acp] <=> Hexadecanoyl-[acp]. Hexadecanoyl-[acp] + NADP+ <=> trans-Hexadec-2-enoyl-[acp] + NADPH + H+ (R04970, EC 2.3.1.85, 1.3.1.-). Catalysed by fatty acid synthase, animal type: fasn; mitochondrial enoyl-[acyl-carrier protein] reductase / trans-2-enoyl-CoA reductase: mecr.

## beta-Oxidation (module M00087, complete in this genome)
1. Palmitoyl-CoA <=> trans-Hexadec-2-enoyl-CoA. Palmitoyl-CoA + FAD <=> trans-Hexadec-2-enoyl-CoA + FADH2 (R01279, EC 1.3.3.6, 1.3.8.7, 1.3.8.8, 1.3.8.9). Catalysed by acyl-CoA oxidase: acox3 (120822271), acox1 (120824866); acyl-CoA dehydrogenase: acadm (120816640); long-chain-acyl-CoA dehydrogenase: acadl (120828883); very long chain acyl-CoA dehydrogenase: acadvl (120821571).
2. trans-Hexadec-2-enoyl-CoA <=> (S)-3-Hydroxyhexadecanoyl-CoA. (S)-3-Hydroxyhexadecanoyl-CoA <=> trans-Hexadec-2-enoyl-CoA + H2O (R04738, EC 4.2.1.17). Catalysed by enoyl-CoA hydratase: echs1 (120820264); enoyl-CoA hydratase / 3-hydroxyacyl-CoA dehydrogenase / 3,2-trans-enoyl-CoA isomerase: ehhadh (120833480); enoyl-CoA hydratase / long-chain 3-hydroxyacyl-CoA dehydrogenase: hadhab (120833269).
3. (S)-3-Hydroxyhexadecanoyl-CoA <=> 3-Oxopalmitoyl-CoA. (S)-3-Hydroxyhexadecanoyl-CoA + NAD+ <=> 3-Oxopalmitoyl-CoA + NADH + H+ (R04737, EC 1.1.1.211, 1.1.1.35). Catalysed by 3-hydroxyacyl-CoA dehydrogenase: hadh (120825745); enoyl-CoA hydratase / 3-hydroxyacyl-CoA dehydrogenase / 3,2-trans-enoyl-CoA isomerase: ehhadh; enoyl-CoA hydratase / long-chain 3-hydroxyacyl-CoA dehydrogenase: hadhab.
4. 3-Oxopalmitoyl-CoA <=> Tetradecanoyl-CoA + Acetyl-CoA. Tetradecanoyl-CoA + Acetyl-CoA <=> CoA + 3-Oxopalmitoyl-CoA (R03991, EC 2.3.1.16). Catalysed by acetyl-CoA acyltransferase 2: acaa2 (120831083); acetyl-CoA acyltransferase: hadhb (120807880); acetyl-CoA acyltransferase 1: acaa1 (120825342).
5. Tetradecanoyl-CoA <=> trans-Tetradec-2-enoyl-CoA. Tetradecanoyl-CoA + FAD <=> trans-Tetradec-2-enoyl-CoA + FADH2 (R03990, EC 1.3.3.6, 1.3.8.7, 1.3.8.8, 1.3.8.9). Catalysed by acyl-CoA oxidase: acox3, acox1; acyl-CoA dehydrogenase: acadm; long-chain-acyl-CoA dehydrogenase: acadl; very long chain acyl-CoA dehydrogenase: acadvl.
6. trans-Tetradec-2-enoyl-CoA <=> (S)-3-Hydroxytetradecanoyl-CoA. (S)-3-Hydroxytetradecanoyl-CoA <=> trans-Tetradec-2-enoyl-CoA + H2O (R04740, EC 4.2.1.17). Catalysed by enoyl-CoA hydratase: echs1; enoyl-CoA hydratase / 3-hydroxyacyl-CoA dehydrogenase / 3,2-trans-enoyl-CoA isomerase: ehhadh; enoyl-CoA hydratase / long-chain 3-hydroxyacyl-CoA dehydrogenase: hadhab.
7. (S)-3-Hydroxytetradecanoyl-CoA <=> 3-Oxotetradecanoyl-CoA. (S)-3-Hydroxytetradecanoyl-CoA + NAD+ <=> 3-Oxotetradecanoyl-CoA + NADH (R04739, EC 1.1.1.211, 1.1.1.35). Catalysed by 3-hydroxyacyl-CoA dehydrogenase: hadh; enoyl-CoA hydratase / 3-hydroxyacyl-CoA dehydrogenase / 3,2-trans-enoyl-CoA isomerase: ehhadh; enoyl-CoA hydratase / long-chain 3-hydroxyacyl-CoA dehydrogenase: hadhab.
8. 3-Oxotetradecanoyl-CoA <=> Lauroyl-CoA + Acetyl-CoA. Lauroyl-CoA + Acetyl-CoA <=> CoA + 3-Oxotetradecanoyl-CoA (R03858, EC 2.3.1.16). Catalysed by acetyl-CoA acyltransferase 2: acaa2; acetyl-CoA acyltransferase: hadhb; acetyl-CoA acyltransferase 1: acaa1.
9. Lauroyl-CoA <=> 2-trans-Dodecenoyl-CoA. Lauroyl-CoA + FAD <=> 2-trans-Dodecenoyl-CoA + FADH2 (R03857, EC 1.3.3.6, 1.3.8.7, 1.3.8.8). Catalysed by acyl-CoA oxidase: acox3, acox1; acyl-CoA dehydrogenase: acadm; long-chain-acyl-CoA dehydrogenase: acadl.
10. 2-trans-Dodecenoyl-CoA <=> (S)-3-Hydroxydodecanoyl-CoA. (S)-3-Hydroxydodecanoyl-CoA <=> 2-trans-Dodecenoyl-CoA + H2O (R04170, EC 4.2.1.17). Catalysed by enoyl-CoA hydratase: echs1; enoyl-CoA hydratase / 3-hydroxyacyl-CoA dehydrogenase / 3,2-trans-enoyl-CoA isomerase: ehhadh; enoyl-CoA hydratase / long-chain 3-hydroxyacyl-CoA dehydrogenase: hadhab.
11. (S)-3-Hydroxydodecanoyl-CoA <=> 3-Oxododecanoyl-CoA. (S)-3-Hydroxydodecanoyl-CoA + NAD+ <=> 3-Oxododecanoyl-CoA + NADH + H+ (R04741, EC 1.1.1.211, 1.1.1.35). Catalysed by 3-hydroxyacyl-CoA dehydrogenase: hadh; enoyl-CoA hydratase / 3-hydroxyacyl-CoA dehydrogenase / 3,2-trans-enoyl-CoA isomerase: ehhadh; enoyl-CoA hydratase / long-chain 3-hydroxyacyl-CoA dehydrogenase: hadhab.
12. 3-Oxododecanoyl-CoA <=> Decanoyl-CoA + Acetyl-CoA. Decanoyl-CoA + Acetyl-CoA <=> CoA + 3-Oxododecanoyl-CoA (R04742, EC 2.3.1.16). Catalysed by acetyl-CoA acyltransferase 2: acaa2; acetyl-CoA acyltransferase: hadhb; acetyl-CoA acyltransferase 1: acaa1.
13. Decanoyl-CoA <=> trans-Dec-2-enoyl-CoA. Decanoyl-CoA + FAD <=> trans-Dec-2-enoyl-CoA + FADH2 (R04754, EC 1.3.3.6, 1.3.8.7, 1.3.8.8). Catalysed by acyl-CoA oxidase: acox3, acox1; acyl-CoA dehydrogenase: acadm; long-chain-acyl-CoA dehydrogenase: acadl.
14. trans-Dec-2-enoyl-CoA <=> (S)-Hydroxydecanoyl-CoA. (S)-Hydroxydecanoyl-CoA <=> trans-Dec-2-enoyl-CoA + H2O (R04744, EC 4.2.1.17). Catalysed by enoyl-CoA hydratase: echs1; enoyl-CoA hydratase / 3-hydroxyacyl-CoA dehydrogenase / 3,2-trans-enoyl-CoA isomerase: ehhadh; enoyl-CoA hydratase / long-chain 3-hydroxyacyl-CoA dehydrogenase: hadhab.
15. (S)-Hydroxydecanoyl-CoA <=> 3-Oxodecanoyl-CoA. (S)-Hydroxydecanoyl-CoA + NAD+ <=> 3-Oxodecanoyl-CoA + NADH + H+ (R04743, EC 1.1.1.211, 1.1.1.35). Catalysed by 3-hydroxyacyl-CoA dehydrogenase: hadh; enoyl-CoA hydratase / 3-hydroxyacyl-CoA dehydrogenase / 3,2-trans-enoyl-CoA isomerase: ehhadh; enoyl-CoA hydratase / long-chain 3-hydroxyacyl-CoA dehydrogenase: hadhab.
16. 3-Oxodecanoyl-CoA <=> Octanoyl-CoA + Acetyl-CoA. Octanoyl-CoA + Acetyl-CoA <=> CoA + 3-Oxodecanoyl-CoA (R03778, EC 2.3.1.16). Catalysed by acetyl-CoA acyltransferase 2: acaa2; acetyl-CoA acyltransferase: hadhb; acetyl-CoA acyltransferase 1: acaa1.
17. Octanoyl-CoA <=> trans-Oct-2-enoyl-CoA. Octanoyl-CoA + FAD <=> trans-Oct-2-enoyl-CoA + FADH2 (R03777, EC 1.3.3.6, 1.3.8.7, 1.3.8.8). Catalysed by acyl-CoA oxidase: acox3, acox1; acyl-CoA dehydrogenase: acadm; long-chain-acyl-CoA dehydrogenase: acadl.
18. trans-Oct-2-enoyl-CoA <=> (S)-3-Hydroxyoctanoyl-CoA. (S)-3-Hydroxyoctanoyl-CoA <=> trans-Oct-2-enoyl-CoA + H2O (R04746, EC 4.2.1.17). Catalysed by enoyl-CoA hydratase: echs1; enoyl-CoA hydratase / 3-hydroxyacyl-CoA dehydrogenase / 3,2-trans-enoyl-CoA isomerase: ehhadh; enoyl-CoA hydratase / long-chain 3-hydroxyacyl-CoA dehydrogenase: hadhab.
19. (S)-3-Hydroxyoctanoyl-CoA <=> 3-Oxooctanoyl-CoA. (S)-3-Hydroxyoctanoyl-CoA + NAD+ <=> 3-Oxooctanoyl-CoA + NADH + H+ (R04745, EC 1.1.1.211, 1.1.1.35). Catalysed by 3-hydroxyacyl-CoA dehydrogenase: hadh; enoyl-CoA hydratase / 3-hydroxyacyl-CoA dehydrogenase / 3,2-trans-enoyl-CoA isomerase: ehhadh; enoyl-CoA hydratase / long-chain 3-hydroxyacyl-CoA dehydrogenase: hadhab.
20. 3-Oxooctanoyl-CoA <=> Hexanoyl-CoA + Acetyl-CoA. Hexanoyl-CoA + Acetyl-CoA <=> CoA + 3-Oxooctanoyl-CoA (R04747, EC 2.3.1.16). Catalysed by acetyl-CoA acyltransferase 2: acaa2; acetyl-CoA acyltransferase: hadhb; acetyl-CoA acyltransferase 1: acaa1.
21. Hexanoyl-CoA <=> trans-Hex-2-enoyl-CoA. Hexanoyl-CoA + FAD <=> trans-Hex-2-enoyl-CoA + FADH2 (R04751, EC 1.3.3.6, 1.3.8.5, 1.3.8.7, 1.3.8.8). Catalysed by acyl-CoA oxidase: acox3, acox1; acyl-CoA dehydrogenase: acadm; long-chain-acyl-CoA dehydrogenase: acadl; short-chain 2-methylacyl-CoA dehydrogenase: acadsb (120819195).
22. trans-Hex-2-enoyl-CoA <=> (S)-Hydroxyhexanoyl-CoA. (S)-Hydroxyhexanoyl-CoA <=> trans-Hex-2-enoyl-CoA + H2O (R04749, EC 4.2.1.17). Catalysed by enoyl-CoA hydratase: echs1; enoyl-CoA hydratase / 3-hydroxyacyl-CoA dehydrogenase / 3,2-trans-enoyl-CoA isomerase: ehhadh; enoyl-CoA hydratase / long-chain 3-hydroxyacyl-CoA dehydrogenase: hadhab.
23. (S)-Hydroxyhexanoyl-CoA <=> 3-Oxohexanoyl-CoA. (S)-Hydroxyhexanoyl-CoA + NAD+ <=> 3-Oxohexanoyl-CoA + NADH + H+ (R04748, EC 1.1.1.211, 1.1.1.35). Catalysed by 3-hydroxyacyl-CoA dehydrogenase: hadh; enoyl-CoA hydratase / 3-hydroxyacyl-CoA dehydrogenase / 3,2-trans-enoyl-CoA isomerase: ehhadh; enoyl-CoA hydratase / long-chain 3-hydroxyacyl-CoA dehydrogenase: hadhab.
24. 3-Oxohexanoyl-CoA <=> Butanoyl-CoA + Acetyl-CoA. Acetyl-CoA + Butanoyl-CoA <=> CoA + 3-Oxohexanoyl-CoA (R01177, EC 2.3.1.16, 2.3.1.9). Catalysed by acetyl-CoA C-acetyltransferase: acat2 (120808462), acat1 (120822708); acetyl-CoA acyltransferase 2: acaa2; acetyl-CoA acyltransferase: hadhb; acetyl-CoA acyltransferase 1: acaa1.
25. Butanoyl-CoA <=> Crotonoyl-CoA. Butanoyl-CoA + FAD <=> FADH2 + Crotonoyl-CoA (R01175, EC 1.3.3.6, 1.3.8.7). Catalysed by acyl-CoA oxidase: acox3, acox1; acyl-CoA dehydrogenase: acadm; short-chain 2-methylacyl-CoA dehydrogenase: acadsb.
26. Crotonoyl-CoA <=> (S)-3-Hydroxybutanoyl-CoA. (S)-3-Hydroxybutanoyl-CoA <=> Crotonoyl-CoA + H2O (R03026, EC 4.2.1.17). Catalysed by enoyl-CoA hydratase: echs1; enoyl-CoA hydratase / 3-hydroxyacyl-CoA dehydrogenase / 3,2-trans-enoyl-CoA isomerase: ehhadh; enoyl-CoA hydratase / long-chain 3-hydroxyacyl-CoA dehydrogenase: hadhab.
27. (S)-3-Hydroxybutanoyl-CoA <=> Acetoacetyl-CoA. (S)-3-Hydroxybutanoyl-CoA + NAD+ <=> Acetoacetyl-CoA + NADH + H+ (R01975, EC 1.1.1.35). Catalysed by 3-hydroxyacyl-CoA dehydrogenase: hadh; enoyl-CoA hydratase / 3-hydroxyacyl-CoA dehydrogenase / 3,2-trans-enoyl-CoA isomerase: ehhadh.
28. Acetoacetyl-CoA <=> Acetyl-CoA. 2 Acetyl-CoA <=> CoA + Acetoacetyl-CoA (R00238, EC 2.3.1.16, 2.3.1.9). Catalysed by acetyl-CoA C-acetyltransferase: acat2, acat1; acetyl-CoA acyltransferase 2: acaa2; acetyl-CoA acyltransferase: hadhb; acetyl-CoA acyltransferase 1: acaa1.

## Fatty acid elongation in mitochondria (module M00085, complete in this genome)
1. Acyl-CoA + Acetyl-CoA => 3-Oxoacyl-CoA. Acyl-CoA + Acetyl-CoA <=> CoA + 3-Oxoacyl-CoA (R00391, EC 2.3.1.16). Catalysed by acetyl-CoA acyltransferase 2: acaa2; acetyl-CoA acyltransferase: hadhb.
2. 3-Oxoacyl-CoA => (3S)-3-Hydroxyacyl-CoA. (3S)-3-Hydroxyacyl-CoA + NAD+ <=> 3-Oxoacyl-CoA + NADH + H+ (R01778, EC 1.1.1.211, 1.1.1.35). Catalysed by 3-hydroxyacyl-CoA dehydrogenase: hadh; enoyl-CoA hydratase / long-chain 3-hydroxyacyl-CoA dehydrogenase: hadhab.
3. (3S)-3-Hydroxyacyl-CoA => trans-2,3-Dehydroacyl-CoA. (3S)-3-Hydroxyacyl-CoA <=> trans-2,3-Dehydroacyl-CoA + H2O (R02685, EC 4.2.1.17). Catalysed by enoyl-CoA hydratase: echs1; enoyl-CoA hydratase / long-chain 3-hydroxyacyl-CoA dehydrogenase: hadhab.
4. trans-2,3-Dehydroacyl-CoA => Acyl-CoA. Acyl-CoA + NADP+ <=> trans-2,3-Dehydroacyl-CoA + NADPH + H+ (R07162, EC 1.3.1.38). Catalysed by mitochondrial enoyl-[acyl-carrier protein] reductase / trans-2-enoyl-CoA reductase: mecr.
5. From the substrate of step 1: Butanoyl-CoA + Acetyl-CoA <=> 3-Oxohexanoyl-CoA. Reaction R01177 (acat2, acat1, acaa2, hadhb, acaa1), as in step 24 of module M00087.
6. 3-Oxohexanoyl-CoA <=> (S)-Hydroxyhexanoyl-CoA. Reaction R04748 (hadh, ehhadh, hadhab), as in step 23 of module M00087.
7. (S)-Hydroxyhexanoyl-CoA <=> trans-Hex-2-enoyl-CoA. Reaction R04749 (echs1, ehhadh, hadhab), as in step 22 of module M00087.
8. trans-Hex-2-enoyl-CoA <=> Hexanoyl-CoA. trans-Hex-2-enoyl-CoA + NADPH + H+ <=> Hexanoyl-CoA + NADP+ (R06985, EC 1.3.1.38). Catalysed by mitochondrial enoyl-[acyl-carrier protein] reductase / trans-2-enoyl-CoA reductase: mecr.
9. Hexanoyl-CoA + Acetyl-CoA <=> 3-Oxooctanoyl-CoA. Reaction R04747 (acaa2, hadhb, acaa1), as in step 20 of module M00087.
10. 3-Oxooctanoyl-CoA <=> (S)-3-Hydroxyoctanoyl-CoA. Reaction R04745 (hadh, ehhadh, hadhab), as in step 19 of module M00087.
11. (S)-3-Hydroxyoctanoyl-CoA <=> trans-Oct-2-enoyl-CoA. Reaction R04746 (echs1, ehhadh, hadhab), as in step 18 of module M00087.
12. trans-Oct-2-enoyl-CoA <=> Octanoyl-CoA. Octanoyl-CoA + NADP+ <=> trans-Oct-2-enoyl-CoA + NADPH + H+ (R03776, EC 1.3.1.38). Catalysed by mitochondrial enoyl-[acyl-carrier protein] reductase / trans-2-enoyl-CoA reductase: mecr.
13. Octanoyl-CoA + Acetyl-CoA <=> 3-Oxodecanoyl-CoA. Reaction R03778 (acaa2, hadhb, acaa1), as in step 16 of module M00087.
14. 3-Oxodecanoyl-CoA <=> (S)-Hydroxydecanoyl-CoA. Reaction R04743 (hadh, ehhadh, hadhab), as in step 15 of module M00087.
15. (S)-Hydroxydecanoyl-CoA <=> trans-Dec-2-enoyl-CoA. Reaction R04744 (echs1, ehhadh, hadhab), as in step 14 of module M00087.
16. trans-Dec-2-enoyl-CoA <=> Decanoyl-CoA. Decanoyl-CoA + NADP+ <=> trans-Dec-2-enoyl-CoA + NADPH + H+ (R04753, EC 1.3.1.38). Catalysed by mitochondrial enoyl-[acyl-carrier protein] reductase / trans-2-enoyl-CoA reductase: mecr.
17. Decanoyl-CoA + Acetyl-CoA <=> 3-Oxododecanoyl-CoA. Reaction R04742 (acaa2, hadhb, acaa1), as in step 12 of module M00087.
18. 3-Oxododecanoyl-CoA <=> (S)-3-Hydroxydodecanoyl-CoA. Reaction R04741 (hadh, ehhadh, hadhab), as in step 11 of module M00087.
19. (S)-3-Hydroxydodecanoyl-CoA <=> 2-trans-Dodecenoyl-CoA. Reaction R04170 (echs1, ehhadh, hadhab), as in step 10 of module M00087.
20. 2-trans-Dodecenoyl-CoA <=> Lauroyl-CoA. Lauroyl-CoA + NADP+ <=> 2-trans-Dodecenoyl-CoA + NADPH + H+ (R03856, EC 1.3.1.38). Catalysed by mitochondrial enoyl-[acyl-carrier protein] reductase / trans-2-enoyl-CoA reductase: mecr.
21. Lauroyl-CoA + Acetyl-CoA <=> 3-Oxotetradecanoyl-CoA. Reaction R03858 (acaa2, hadhb, acaa1), as in step 8 of module M00087.
22. 3-Oxotetradecanoyl-CoA <=> (S)-3-Hydroxytetradecanoyl-CoA. Reaction R04739 (hadh, ehhadh, hadhab), as in step 7 of module M00087.
23. (S)-3-Hydroxytetradecanoyl-CoA <=> trans-Tetradec-2-enoyl-CoA. Reaction R04740 (echs1, ehhadh, hadhab), as in step 6 of module M00087.
24. trans-Tetradec-2-enoyl-CoA <=> Tetradecanoyl-CoA. Tetradecanoyl-CoA + NADP+ <=> trans-Tetradec-2-enoyl-CoA + NADPH + H+ (R03989, EC 1.3.1.38). Catalysed by mitochondrial enoyl-[acyl-carrier protein] reductase / trans-2-enoyl-CoA reductase: mecr.
25. Tetradecanoyl-CoA + Acetyl-CoA <=> 3-Oxopalmitoyl-CoA. Reaction R03991 (acaa2, hadhb, acaa1), as in step 4 of module M00087.
26. 3-Oxopalmitoyl-CoA <=> (S)-3-Hydroxyhexadecanoyl-CoA. Reaction R04737 (hadh, ehhadh, hadhab), as in step 3 of module M00087.
27. (S)-3-Hydroxyhexadecanoyl-CoA <=> trans-Hexadec-2-enoyl-CoA. Reaction R04738 (echs1, ehhadh, hadhab), as in step 2 of module M00087.
28. trans-Hexadec-2-enoyl-CoA <=> Palmitoyl-CoA. Palmitoyl-CoA + NADP+ <=> trans-Hexadec-2-enoyl-CoA + NADPH + H+ (R01278, EC 1.3.1.38). Catalysed by mitochondrial enoyl-[acyl-carrier protein] reductase / trans-2-enoyl-CoA reductase: mecr.

## Cholesterol biosynthesis, FPP => cholesterol (module M00101, complete in this genome)
1. trans,trans-Farnesyl diphosphate <=> Presqualene diphosphate. 2 trans,trans-Farnesyl diphosphate <=> Diphosphate + Presqualene diphosphate (R00702, EC 2.5.1.21). Catalysed by farnesyl-diphosphate farnesyltransferase: fdft1 (120807893).
2. Presqualene diphosphate <=> Squalene. Presqualene diphosphate + NADPH + H+ <=> Diphosphate + Squalene + NADP+ (R02872, EC 2.5.1.21). Catalysed by farnesyl-diphosphate farnesyltransferase: fdft1.
3. Squalene <=> (S)-2,3-Epoxysqualene. Squalene + Oxygen + [Reduced NADPH---hemoprotein reductase] <=> (S)-2,3-Epoxysqualene + [Oxidized NADPH---hemoprotein reductase] + H2O (R02874, EC 1.14.14.17). Catalysed by squalene monooxygenase: sqlea (120810464).
4. (S)-2,3-Epoxysqualene <=> Lanosterol (R03199, EC 5.4.99.7). Catalysed by lanosterol synthase: lss (120834092).
5. Lanosterol <=> 4,4-Dimethyl-5alpha-cholesta-8,14,24-trien-3beta-ol. Lanosterol + 3 [Reduced NADPH---hemoprotein reductase] + 3 Oxygen <=> 4,4-Dimethyl-5alpha-cholesta-8,14,24-trien-3beta-ol + Formate + 3 [Oxidized NADPH---hemoprotein reductase] + 4 H2O (R05640, EC 1.14.14.154). Catalysed by sterol 14alpha-demethylase: 120826698.
6. 4,4-Dimethyl-5alpha-cholesta-8,14,24-trien-3beta-ol <=> 14-Demethyllanosterol. 14-Demethyllanosterol + NADP+ <=> 4,4-Dimethyl-5alpha-cholesta-8,14,24-trien-3beta-ol + NADPH + H+ (R05639, EC 1.3.1.70). Catalysed by Delta14-sterol reductase: tm7sf2 (120823091); Delta14-sterol reductase (lamin-B receptor): lbr (120807821).
7. 14-Demethyllanosterol <=> 4alpha-Methylzymosterol-4-carboxylate. 14-Demethyllanosterol + 6 Ferrocytochrome b5 + 3 Oxygen + 6 H+ <=> 4alpha-Methylzymosterol-4-carboxylate + 6 Ferricytochrome b5 + 4 H2O (R07509, EC 1.14.18.9). Catalysed by methylsterol monooxygenase: msmo1 (120824998).
8. 4alpha-Methylzymosterol-4-carboxylate <=> 3-Keto-4-methylzymosterol. 4alpha-Methylzymosterol-4-carboxylate + NADP+ <=> 3-Keto-4-methylzymosterol + NADPH + H+ + CO2 (R07494, EC 1.1.1.170). Catalysed by sterol-4alpha-carboxylate 3-dehydrogenase (decarboxylating): nsdhl (120818015).
9. 3-Keto-4-methylzymosterol <=> 4alpha-Methylzymosterol. 3-Keto-4-methylzymosterol + NADPH + H+ <=> 4alpha-Methylzymosterol + NADP+ (R07495, EC 1.1.1.270). Catalysed by 17beta-estradiol 17-dehydrogenase / 3beta-hydroxysteroid 3-dehydrogenase: hsd17b7 (120816127).
10. 4alpha-Methylzymosterol <=> 4alpha-Carboxy-5alpha-cholesta-8,24-dien-3beta-ol. 4alpha-Methylzymosterol + 6 Ferrocytochrome b5 + 3 Oxygen + 6 H+ <=> 4alpha-Carboxy-5alpha-cholesta-8,24-dien-3beta-ol + 6 Ferricytochrome b5 + 4 H2O (R12403, EC 1.14.18.9). Catalysed by methylsterol monooxygenase: msmo1.
11. 4alpha-Carboxy-5alpha-cholesta-8,24-dien-3beta-ol <=> Zymosterone. 4alpha-Carboxy-5alpha-cholesta-8,24-dien-3beta-ol + NADP+ <=> Zymosterone + NADPH + H+ + CO2 (R12404, EC 1.1.1.170). Catalysed by sterol-4alpha-carboxylate 3-dehydrogenase (decarboxylating): nsdhl.
12. Zymosterone <=> Zymosterol. Zymosterone + NADPH + H+ <=> Zymosterol + NADP+ (R12405, EC 1.1.1.270). Catalysed by 17beta-estradiol 17-dehydrogenase / 3beta-hydroxysteroid 3-dehydrogenase: hsd17b7.
13. Zymosterol <=> 5alpha-Cholest-8-en-3beta-ol. Zymosterol + NADPH + H+ <=> 5alpha-Cholest-8-en-3beta-ol + NADP+ (R07498, EC 1.3.1.72). Catalysed by Delta24-sterol reductase: dhcr24 (120814877).
14. 5alpha-Cholest-8-en-3beta-ol <=> Lathosterol. Lathosterol <=> 5alpha-Cholest-8-en-3beta-ol (R03353, EC 5.3.3.5). Catalysed by cholestenol Delta-isomerase: 120829772.
15. Lathosterol <=> 7-Dehydrocholesterol. Lathosterol + 2 Ferrocytochrome b5 + Oxygen + 2 H+ <=> 7-Dehydrocholesterol + 2 Ferricytochrome b5 + 2 H2O (R07215, EC 1.14.19.20). Catalysed by Delta7-sterol 5-desaturase: 120809680, 120822803.
16. 7-Dehydrocholesterol <=> Cholesterol. Cholesterol + NAD+ <=> 7-Dehydrocholesterol + NADH + H+ (R01451, EC 1.3.1.21). Catalysed by 7-dehydrocholesterol reductase: dhcr7 (120810237). Alternatively: Cholesterol + NADP+ <=> 7-Dehydrocholesterol + NADPH + H+ (R01456, EC 1.3.1.21). Catalysed by 7-dehydrocholesterol reductase: dhcr7.

## Pentose phosphate pathway (Pentose phosphate cycle) (module M00004, complete in this genome)
1. beta-D-Glucose 6-phosphate <=> D-Glucono-1,5-lactone 6-phosphate. beta-D-Glucose 6-phosphate + NADP+ <=> D-Glucono-1,5-lactone 6-phosphate + NADPH + H+ (R02736, EC 1.1.1.363, 1.1.1.49). Catalysed by glucose-6-phosphate 1-dehydrogenase: 120829099, g6pd (120829555); hexose-6-phosphate dehydrogenase: h6pd (120834651). Alternatively: beta-D-Glucose 6-phosphate + NAD+ <=> D-Glucono-1,5-lactone 6-phosphate + NADH + H+ (R10907, EC 1.1.1.363). Catalysed by glucose-6-phosphate 1-dehydrogenase: 120829099, g6pd.
2. D-Glucono-1,5-lactone 6-phosphate <=> 6-Phospho-D-gluconate. D-Glucono-1,5-lactone 6-phosphate + H2O <=> 6-Phospho-D-gluconate (R02035, EC 3.1.1.31). Catalysed by 6-phosphogluconolactonase: pgls (120827191); hexose-6-phosphate dehydrogenase: h6pd.
